AGORA2 Streptococcus agalactiae CCUG 49072: Arginine and proline metabolism
Organism: Streptococcus agalactiae CCUG 49072
18 reactions and 28 genes.

reaction | equation | compartment | EC | gene rule | PMID
1-Pyrroline-4-hydroxy-2-carboxylate aminohydrolase (decyclizing) | 1-Pyrroline-4-hydroxy-2-carboxylate + Water + proton ⇌ 2,5-Dioxopentanoate + Ammonium | cytosol | 3.5.4.22 | SAG0077_RS113005 | -
5-deoxyadenosine nuclosidase | 5-Deoxyadenosine + Water → 5-deoxyribose + Adenine | cytosol | - | - | -
Adenosylmethionine Decarboxylase | S-Adenosyl-L-methionine + proton → S-Adenosylmethioninamine + Carbon dioxide | cytosol | 4.1.1.50 | - | -
L-Arginine:glycine amidinotransferase | 4-Aminobutanoate + L-arginine ⇌ 4-Guanidinobutanoate + Ornithine | cytosol | - | SAG0077_RS116480 or fsa [WP_000873297.1] or SAG0077_RS116945 or SAG0077_RS116580 | -
ornithine transaminase | 2-Oxoglutarate + Ornithine → L-Glutamate 5-semialdehyde + L-glutamate | cytosol | 2.6.1.13 | - | -
glutamate 5-kinase | ATP + L-glutamate → ADP + L-Glutamate 5-phosphate | cytosol | 2.7.2.11 | 1105269.3.900.peg | -
Arginine deiminase | L-arginine + Water → L-citrulline + Ammonium | cytosol | 3.5.3.6 | (WP_000194844.1 or SAG0077_RS119835) or (WP_000194844.1 or SAG0077_RS119835) | -
Carbamate kinase | ATP + Carbon dioxide + Ammonium ⇌ ADP + Carbamoyl phosphate + 2 proton | cytosol | 2.7.2.2 | arcC [WP_000237847.1] or WP_001074358.1 or SAG0077_RS119850 or SAG0077_RS119555 | -
N-acetylornithine carbamoyltransferase | N(2)-acetyl-L-ornithine + Carbamoyl phosphate → N-Acetyl-L-citrulline + hydrogenphosphate | cytosol | 2.1.3.9 | WP_017646260.1 or SAG0077_RS116225 or QOR44_RS01290 [WP_001203821.1] or QOR44_RS01285 [WP_000203489.1] or WP_000141743.1 or SAG0077_RS116950 | -
Creatinine iminohydrolase | creatinine + Water + proton ⇌ N-Methylhydantoin + Ammonium | cytosol | - | SAG0077_RS112995 | -
L-Erythro-4-Hydroxyglutamate:2-Oxoglutarate Aminotransferase | 2-Oxoglutarate + erythro-4-hydroxy-L-glutamate(1-) → 4-hydroxy-2-oxoglutarate(2-) + L-glutamate | cytosol | 2.6.1.1 | QOR44_RS02875 [WP_000221826.1] or SAG0077_RS115380 | -
2-dehydro-3-deoxy-phosphogluconate aldolase | 4-hydroxy-2-oxoglutarate(2-) ⇌ glyoxylate + Pyruvate | cytosol | 4.1.2.14 | ((SAG0077_RS111280 or SAG0077_RS113230) and (SAG0077_RS113230 or SAG0077_RS111280)) or (SAG0077_RS113230 or SAG0077_RS111280) | -
gamma-glutamyl-gamma aminobutyric acid dehydrogenase | gamma-glutamyl-gamma-butyraldehyde + Water + Nicotinamide adenine dinucleotide phosphate ⇌ gamma-glutamyl-gamma aminobutyric acid + 2 proton + Nicotinamide adenine dinucleotide phosphate - reduced | cytosol | 1.2.1.- | WP_000542448.1 or SAG0077_RS114270 | -
Gamma-glutamyl-gamma aminobutyric acid dehydrogenase, NAD | gamma-glutamyl-gamma-butyraldehyde + Water + Nicotinamide adenine dinucleotide ⇌ gamma-glutamyl-gamma aminobutyric acid + 2 proton + Nicotinamide adenine dinucleotide - reduced | cytosol | 1.2.1.- | WP_000542448.1 or SAG0077_RS114270 | -
methylthioadenosine nucleosidase | 5-Methylthioadenosine + Water → 5-Methylthio-D-ribose + Adenine | cytosol | 3.2.2.16 | SAG0077_RS117910 and SAG0077_RS117910 | -
L-ProlineNADP+ 5-oxidoreductase | Nicotinamide adenine dinucleotide phosphate + L-proline ⇌ 1-Pyrroline-5-carboxylate + 2 proton + Nicotinamide adenine dinucleotide phosphate - reduced | cytosol | 1.5.1.2 | WP_001865901.1 or SAG0077_RS119410 | -
L-ProlineNAD+ 5-Oxidoreductase | Nicotinamide adenine dinucleotide + L-proline → 1-Pyrroline-5-carboxylate + 2 proton + Nicotinamide adenine dinucleotide - reduced | cytosol | 1.5.1.2, 1.5.99.8 | WP_001865901.1 or SAG0077_RS119410 | -
Succinylarginine dihydrolase | 2 Water + 2 proton + N2-Succinyl-L-arginine → Carbon dioxide + 2 Ammonium + N2-Succinyl-L-ornithine | cytosol | 2.6.1.69 | SAG0077_RS119835 or WP_000194844.1 | -